Peptidoglycan biosynthesis in Lacticaseibacillus rhamnosus
Subsystem of Lactobacillus rhamnosus L35 (Tjmoutinho/Lactobacillus), a genome-scale metabolic model of Lacticaseibacillus rhamnosus. It holds 7 reactions and 5 genes.
The model file names no subsystems; reactions are grouped by the subsystem or pathway that their identifiers have in BiGG, VMH, KEGG or MetaCyc, so a group may be only a fragment of its pathway.

1. UDP-N-acetylmuramoyl-L-alanyl-D-glutamate:L-lysine gamma-ligase (ADP-forming), EC 6.3.2.7
   ATP + L-Lysine + UDP-N-acetylmuramoyl-L-alanyl-D-glutamate <-> ADP + Phosphate + H+ + UDP-N-acetylmuramoyl-L-alanyl-D-glutamyl-L-lysine  (cytosol)
   Genes: 1390383_._3_._peg_._1778

2. Undecaprenyl-diphosphate phosphohydrolase, EC 3.6.1.27
   H2O + Bactoprenyl diphosphate -> Phosphate + 2 H+ + Undecaprenylphosphate  (cytosol)
   Genes: 1390383_._3_._peg_._1599

3. UDPMurAc(oyl-L-Ala-D-gamma-Glu-L-Lys-D-Ala-D-Ala):undecaprenyl-phosphate phospho-N-acetylmuramoyl-pentapeptide-transferase, EC 2.7.8.13
   Undecaprenylphosphate + UDPMurAc(oyl-L-Ala-D-gamma-Glu-L-Lys-D-Ala-D-Ala) <-> UMP + MurAc(oyl-L-Ala-D-gamma-Glu-L-Lys-D-Ala-D-Ala)-diphospho- undecaprenol  (cytosol)
   Genes: 1390383_._3_._peg_._1187

4. UDP-N-acetylmuramoyl-L-alanyl-gamma-D-glutamyl-meso-2,6-diaminopimeloyl-D-alanyl-D-alanine:undecaprenyl-phosphate phospho-N-acetylmuramoyl-pentapeptide-transferase, EC 2.7.8.13
   Undecaprenylphosphate + UDP-N-acetylmuramoyl-L-alanyl-D-glutamyl-6-carboxy-L-lysyl-D-alanyl- D-alanine <-> UMP + Undecaprenyl-diphospho-N-acetylmuramoyl-L-alanyl-D-glutamyl-meso-2-6-diaminopimeloyl-D-alanyl-D-alanine  (cytosol)
   Genes: 1390383_._3_._peg_._1187

5. UDP-N-acetyl-D-glucosamine:undecaprenyl-diphospho-N-acetylmuramoyl-L-alanyl-gamma-D-glutamyl-meso-2,6-diaminopimeloyl-D-alanyl-D-alanine 4-beta-N-acetylglucosaminlytransferase, EC 2.4.1.227
   UDP-N-acetylglucosamine + Undecaprenyl-diphospho-N-acetylmuramoyl-L-alanyl-D-glutamyl-meso-2-6-diaminopimeloyl-D-alanyl-D-alanine <-> UDP + Undecaprenyl-diphospho-N-acetylmuramoyl--N-acetylglucosamine-L-ala-D-glu-meso-2-6-diaminopimeloyl-D-ala-D-ala  (cytosol)
   Genes: 1390383_._3_._peg_._1185

6. UDP-N-acetyl-D-glucosamine:N-acetyl-alpha-D-muramyl(oyl-L-Ala-gamma-D-Glu-L-Lys-D-Ala-D-Ala)-diphosphoundecaprenol 4-beta-N-acetylglucosaminlytransferase, EC 2.4.1.227
   UDP-N-acetylglucosamine + MurAc(oyl-L-Ala-D-gamma-Glu-L-Lys-D-Ala-D-Ala)-diphospho- undecaprenol <-> UDP + Undecaprenyl-diphospho-N-acetylmuramoyl-(N-acetylglucosamine)-L-alanyl-gamma-D-glutamyl-L-lysyl-D-alanyl-D-alanine  (cytosol)
   Genes: 1390383_._3_._peg_._1185

7. Undecaprenyl-diphospho-N-acetylmuramoyl-(N-acetylglucosamine)-L-alanyl-gamma-D-glutamyl-L-lysyl-D-alanyl-D-alanine:ammonia ligase (ADP-forming), EC 6.3.5.-
   ATP + NH3 + Undecaprenyl-diphospho-N-acetylmuramoyl-(N-acetylglucosamine)-L-alanyl-gamma-D-glutamyl-L-lysyl-D-alanyl-D-alanine -> ADP + Phosphate + H+ + Undecaprenyl-diphospho-N-acetylmuramoyl-(N-acetylglucosamine)-L-alanyl-D-isoglutaminyl-L-lysyl-D-alanyl-D-alanine  (cytosol)
   Genes: 1390383_._3_._peg_._809

Genes: 1390383_._3_._peg_._1185, 1390383_._3_._peg_._1187, 1390383_._3_._peg_._1778, 1390383_._3_._peg_._809, 1390383_._3_._peg_._1599